Idiomarina loihiensis L2TR SEED model (ModelSEED/ProjectNotebooks): Formaldehyde assimilation: Ribulose monophosphate pathway
Organism: Idiomarina loihiensis L2TR
4 reactions and 3 genes.

1. beta-D-Glucose 6-phosphate ketol-isomerase, EC 5.3.1.9
   beta-D-Glucose 6-phosphate <=> D-fructose-6-phosphate  (cytosol)
   Genes: peg.883

2. D-Glucose-6-phosphate ketol-isomerase, EC 5.3.1.9
   D-glucose-6-phosphate <=> D-fructose-6-phosphate  (cytosol)
   Genes: peg.883

3. L-Glutamine:D-fructose-6-phosphate aminotransferase (hexose, EC 2.6.1.16
   L-Glutamine + D-fructose-6-phosphate <=> L-Glutamate + D-Glucosamine phosphate  (cytosol)
   Genes: peg.2603

4. D-Fructose-1,6-bisphosphate D-glyceraldehyde-3-phosphate-lyase, EC 4.1.2.13
   D-fructose-1,6-bisphosphate <=> Glycerone-phosphate + Glyceraldehyde3-phosphate  (cytosol)
   Genes: peg.2198